AGORA2 Acinetobacter baumannii AB TG2028, a genome-scale metabolic model of Acinetobacter baumannii AB TG2028: subsystems with one or two reactions

- 1-Hydroxy-2-naphthoate + 2 H+ + NADH + O2 → 1,2-Naphthalenediol + CO2 + H2O + NAD+ in the cytosol. Salicylate hydroxylase (EC 1.14.13.1), encoded by B775_RS0112245.
- H+ + NADH + O2 + Salicylic acid, o-Hydroxybenzoic acid → Catechol + CO2 + H2O + NAD+ in the cytosol. salicylate,NADH:oxygen oxidoreductase (1-hydroxylating, decarboxylating) (EC 1.14.13.1), encoded by B775_RS0112245.
Subsystem: Polycyclic aromatic hydrocarbon degradation

- 3-hydroxypropanoyl-CoA(4-) ⇌ H2O + acryloyl-CoA(4-) in the cytosol. 3-Hydroxypropionyl-CoA hydro-lyase, encoded by B775_RS0104650 or B775_RS0101895 or B775_RS0115510 or B775_RS0100385 or B775_RS0109655.
Subsystem: Carbon fixation pathways in prokaryotes

- 4-nitrophenyl phosphate(2-) + H2O → H+ + phosphate + 4-Hydroxynitrobenzene, p-Nitrophenol in the cytosol. 4-Nitrophenyl phosphate phosphohydrolase (EC 3.1.3.1, 3.1.3.2, 3.1.3.41), encoded by B775_RS0104075.
Subsystem: Aminobenzoate degradation

- dTTP + D-Glucose 1-phosphate + H+ → dTDP-glucose(2-) + Diphosphate in the cytosol. Glucose-1-Phosphate Thymidylyltransferase (EC 2.7.7.24), no gene assigned.
- dTDP-glucose(2-) → dTDP-4-dehydro-6-deoxy-alpha-D-glucose(2-) + H2O in the cytosol. DTDPglucose 4, 6-Dehydratase (EC 4.2.1.46), no gene assigned.
Subsystem: Nucleotide sugar metabolism

- D-Glucose 1-phosphate + H+ + UTP ⇌ Diphosphate + UDPglucose in the cytosol. UTP-Glucose-1-Phosphate Uridylyltransferase (EC 2.7.7.9), encoded by B775_RS0108760.
- UDPglucose ⇌ UDP-D-galactose(2-) in the cytosol. UDPglucose 4-Epimerase (EC 5.1.3.2), encoded by B775_RS0106090 or B775_RS0113810.
Subsystem: Galactose metabolism

- L-Glutamyl-tRNA(Glu) + H+ + NADPH → L-Glutamate 1-semialdehyde + NADP+ + tRNA (Glu) in the cytosol. glutamyl-tRNA reductase (EC 1.2.1.70), encoded by B775_RS0112650.
- ATP + L-glutamate + tRNA (Glu) → AMP + L-Glutamyl-tRNA(Glu) + Diphosphate in the cytosol. Glutamyl-tRNA synthetase (EC 6.1.1.17), encoded by B775_RS0117435.
Subsystem: tRNA Charging

- CO2 + H2O ⇌ H+ + Bicarbonate in the cytosol. Carboxylic Acid Dissociation (EC 4.2.1.1), encoded by B775_RS0115285 or B775_RS0117345.
Subsystem: Miscellaneous

- H2O + Isochorismate → 2,3-Dihydro-2,3-dihydroxybenzoate + Pyruvate in the cytosol. isochorismatase (EC 3.3.2.1), encoded by B775_RS0108640.
Subsystem: Biosynthesis of siderophore group nonribosomal peptides

- H+ + Indolepyruvate ⇌ CO2 + indol-3-ylacetaldehyde in the cytosol. Indole-3-pyruvate decarboxylase (EC 4.1.1.43, 4.1.1.74), encoded by B775_RS0115950.
Subsystem: Transport, extracellular

- H2O + Diphosphate → H+ + 2 phosphate in the cytosol. Inorganic Diphosphatase (EC 3.6.1.1), encoded by B775_RS0110035.
Subsystem: Oxidative phosphorylation

- D-Glucose 6-phosphate + UDPglucose → H+ + alpha,alpha-Trehalose 6-phosphate + UDP in the cytosol. alpha,alpha-trehalose-phosphate synthase (UDP-forming) (EC 2.4.1.15), encoded by B775_RS0104900.
- H2O + alpha,alpha-Trehalose 6-phosphate → phosphate + Trehalose in the cytosol. trehalose-phosphatase (EC 3.1.3.12), encoded by B775_RS0104895.
Subsystem: Starch and sucrose metabolism